Reactions with no subsystem in Bacillus amyloliquefaciens (strain FZB42) (part 2 of 5)
Subsystem of Path2Models BMID000000140851, a genome-scale metabolic model of Bacillus amyloliquefaciens (strain FZB42). It holds 700 reactions and 412 genes.

136. MNXR23875_i, EC 4.2.1.59
   H2O + a trans dodec-2-enoyl-[acp] <=> a (R)-3-hydroxydodecanoyl-[acp]  (intracellular)

137. MNXR64075_i, EC 1.1.1.100
   H(+) + a cis,cis-delta11,23-3-oxo-C42:2-[acp] + NADPH <=> a cis,cis-delta11,23-3-hydroxyC42:2-[acp] + NADP(+)  (intracellular)
   Genes: MetaCyc_GCM4_1572_MONOMER or MetaCyc_GCM4_1867_MONOMER or MetaCyc_GCM4_2202_MONOMER

138. nitric oxide, NADPH2:oxygen oxidoreductase (MNXR3850_i), EC 1.14.12.17
   H(+) + 2 nitrate + NADP(+) <=> 2 nitric oxide + 2 dioxygen + NADPH  (intracellular)
   Genes: MetaCyc_GCM4_2669_MONOMER or MetaCyc_GCM4_2819_MONOMER
   KEGG R05725

139. MNXR22261_i, EC 1.4.3.19
   H(+) + 2-iminoacetate + hydrogen peroxide <=> glycine + dioxygen  (intracellular)
   Genes: MetaCyc_GCM4_1166_MONOMER

140. MNXR20389_i, EC 1.4.4.2
   glycine + a [glycine-cleavage complex H protein] N6-lipoyl-L-lysine <=> a [glycine-cleavage complex H protein] N6-aminomethyldihydrolipoyl-L-lysine + CO(2)  (intracellular)
   Genes: MetaCyc_GCM4_2285_MONOMER or MetaCyc_GCM4_2286_MONOMER

141. MNXR20390_i, EC 2.1.2.10
   a [glycine-cleavage complex H protein] N6-aminomethyldihydrolipoyl-L-lysine + (6S)-5,6,7,8-tetrahydrofolate <=> a [glycine-cleavage complex H protein] N6-dihydrolipoyl-L-lysine + NH4(+) + (6R)-5,10-methylenetetrahydrofolate  (intracellular)
   Genes: MetaCyc_GCM4_2287_MONOMER

142. MNXR23378_i, EC 1.8.1.4
   H(+) + NADH(2-) + a [glycine-cleavage complex H protein] N6-lipoyl-L-lysine <=> a [glycine-cleavage complex H protein] N6-dihydrolipoyl-L-lysine + NAD(+)  (intracellular)
   Genes: MetaCyc_GCM4_831_MONOMER or MetaCyc_GCM4_2232_MONOMER

143. MNXR22917_i, EC 1.8.1.4
   H(+) + NADH(2-) + a [2-oxoglutarate dehydrogenase E2 protein] N6-lipoyl-L-lysine <=> a [2-oxoglutarate dehydrogenase E2 protein] N6-dihydrolipoyl-L-lysine + NAD(+)  (intracellular)
   Genes: MetaCyc_GCM4_1443_MONOMER

144. MNXR63852_i, EC 2.3.1.61
   H(+) + a [2-oxoglutarate dehydrogenase E2 protein] N6-dihydrolipoyl-L-lysine + succinyl-CoA <=> CoA + a [2-oxoglutarate dehydrogenase E2 protein] N6-S-succinyldihydrolipoyl-L-lysine  (intracellular)
   Genes: MetaCyc_GCM4_1910_MONOMER

145. MNXR19607_i, EC 1.2.4.2
   2 H(+) + a [2-oxoglutarate dehydrogenase E2 protein] N6-lipoyl-L-lysine + 2-oxoglutarate <=> a [2-oxoglutarate dehydrogenase E2 protein] N6-S-succinyldihydrolipoyl-L-lysine + CO(2)  (intracellular)
   Genes: MetaCyc_GCM4_1911_MONOMER

146. MNXR22886_i, EC 4.1.1.72
   H(+) + 3-methyl-2-oxobutanoate <=> CO(2) + isobutyraldehyde  (intracellular)

147. MNXR22890_i, EC 1.1.1.1
   H(+) + NADH(2-) + isobutyraldehyde <=> isobutanol + NAD(+)  (intracellular)
   Genes: MetaCyc_GCM4_1742_MONOMER or MetaCyc_GCM4_587_MONOMER

148. MNXR61473_i, EC 1.8.1.4
   H(+) + NADH(2-) + a [lipoyl-carrier protein] N6-lipoyl-L-lysine <=> a [lipoyl-carrier protein] N6-dihydrolipoyl-L-lysine + NAD(+)  (intracellular)
   Genes: MetaCyc_GCM4_831_MONOMER or MetaCyc_GCM4_2232_MONOMER or MetaCyc_GCM4_1443_MONOMER

149. MNXR4977_i, EC 1.1.1.58
   H(+) + NADH(2-) + D-tagaturonate <=> D-altronate + NAD(+)  (intracellular)
   Genes: MetaCyc_GCM4_1239_MONOMER

150. MNXR23948_i, EC 1.3.1.9
   H(+) + NADH(2-) + a crotonyl-[acp] <=> a butyryl-[acp] + NAD(+)  (intracellular)
   Genes: MetaCyc_GCM4_872_MONOMER or MetaCyc_GCM4_1171_MONOMER

151. MNXR63792_i, EC 2.3.1.41
   H(+) + a butyryl-[acp] + malonyl-CoA <=> CoA + CO(2) + a 3-oxo-hexanoyl-[acp]  (intracellular)
   Genes: MetaCyc_GCM4_1038_MONOMER or MetaCyc_GCM4_1131_MONOMER or MetaCyc_GCM4_1132_MONOMER

152. MNXR37880_i, EC 2.3.1.41
   CO(2) + a 3-oxo-hexanoyl-[acp] + holo-[acyl-carrier protein] <=> a butyryl-[acp] + a malonyl-[acp]  (intracellular)
   Genes: MetaCyc_GCM4_1038_MONOMER or MetaCyc_GCM4_1131_MONOMER or MetaCyc_GCM4_1132_MONOMER

153. MNXR64090_i, EC 2.3.1.179
   a cis,cis-delta15,33-C52:2-[acp] + a malonyl-[acp] <=> a cis,cis-delta17,35-3-oxo-C54:2-[acp] + CO(2) + holo-[acyl-carrier protein]  (intracellular)
   Genes: MetaCyc_GCM4_599_MONOMER

154. MNXR64081_i, EC 2.3.1.179
   a cis,cis-delta3,21-C40:2-[acp] + a malonyl-[acp] <=> a cis,cis-delta5,23-3-oxo-C42:2-[acp] + CO(2) + holo-[acyl-carrier protein]  (intracellular)
   Genes: MetaCyc_GCM4_599_MONOMER

155. MNXR64070_i, EC 2.3.1.179
   a cis,cis-delta11,23-3-oxo-C42:2-[acp] + CO(2) + holo-[acyl-carrier protein] <=> a cis,cis-delta9,21-C40:2-[acp] + a malonyl-[acp]  (intracellular)
   Genes: MetaCyc_GCM4_599_MONOMER

156. MNXR64016_i, EC 2.3.1.179
   a cis,cis-delta13,31-C50:2-[acp] + a malonyl-[acp] <=> a cis,cis-delta15,33-3-oxo-C52:2-[acp] + CO(2) + holo-[acyl-carrier protein]  (intracellular)
   Genes: MetaCyc_GCM4_599_MONOMER

157. MNXR64069_i, EC 2.3.1.179
   a cis,cis-delta7,25-C44:2-[acp] + a malonyl-[acp] <=> a cis,cis-delta9,27-3-oxo-C46:2-[acp] + CO(2) + holo-[acyl-carrier protein]  (intracellular)
   Genes: MetaCyc_GCM4_599_MONOMER

158. MNXR64082_i, EC 2.3.1.179
   a cis,cis-delta11,29-3-oxo-C48:2-[acp] + CO(2) + holo-[acyl-carrier protein] <=> a cis,cis-delta9,27-C46:2-[acp] + a malonyl-[acp]  (intracellular)
   Genes: MetaCyc_GCM4_599_MONOMER

159. MNXR64071_i, EC 2.3.1.179
   a malonyl-[acp] + a cis,cis-delta19-37-C56:2-[acp] <=> a cis,cis-delta21,39-3-oxo-C58:2-[acp] + CO(2) + holo-[acyl-carrier protein]  (intracellular)
   Genes: MetaCyc_GCM4_599_MONOMER

160. MNXR64088_i, EC 2.3.1.179
   a cis,cis-delta5,17-C36:2-[acp] + a malonyl-[acp] <=> a cis,cis-delta7,19-3-oxo-C38:2-[acp] + CO(2) + holo-[acyl-carrier protein]  (intracellular)
   Genes: MetaCyc_GCM4_599_MONOMER

161. MNXR64048_i, EC 2.3.1.179
   a cis,cis-delta5,23-C42:2-[acp] + a malonyl-[acp] <=> a cis,cis-delta7,25-3-oxo-C44:2-[acp] + CO(2) + holo-[acyl-carrier protein]  (intracellular)
   Genes: MetaCyc_GCM4_599_MONOMER

162. MNXR64076_i, EC 2.3.1.179
   a cis,cis-delta15,27-C46:2-[acp] + a malonyl-[acp] <=> a cis,cis-delta17,29-3-oxo-C48:2-[acp] + CO(2) + holo-[acyl-carrier protein]  (intracellular)
   Genes: MetaCyc_GCM4_599_MONOMER

163. MNXR64010_i, EC 2.3.1.179
   a cis,cis-delta11,29-C48:2-[acp] + a malonyl-[acp] <=> a cis,cis-delta13,31-3-oxo-C50:2-[acp] + CO(2) + holo-[acyl-carrier protein]  (intracellular)
   Genes: MetaCyc_GCM4_599_MONOMER

164. MNXR37884_i, EC 2.3.1.41
   CO(2) + a 3-oxo-myristoyl-[acp] + holo-[acyl-carrier protein] <=> a dodecanoyl-[acp] + a malonyl-[acp]  (intracellular)
   Genes: MetaCyc_GCM4_1038_MONOMER or MetaCyc_GCM4_1131_MONOMER or MetaCyc_GCM4_1132_MONOMER

165. MNXR37881_i, EC 2.3.1.41
   CO(2) + a 3-oxo-octanoyl-[acp] + holo-[acyl-carrier protein] <=> a malonyl-[acp] + a hexanoyl-[acp]  (intracellular)
   Genes: MetaCyc_GCM4_1038_MONOMER or MetaCyc_GCM4_1131_MONOMER or MetaCyc_GCM4_1132_MONOMER

166. MNXR24531_i, EC 2.3.1.41
   CoA + CO(2) + a 3-oxo-behenoyl-[acp] <=> icosanoyl-CoA(4-) + a malonyl-[acp]  (intracellular)
   Genes: MetaCyc_GCM4_1038_MONOMER or MetaCyc_GCM4_1131_MONOMER or MetaCyc_GCM4_1132_MONOMER

167. MNXR37882_i, EC 2.3.1.41
   CO(2) + a 3-oxo-decanoyl-[acp] + holo-[acyl-carrier protein] <=> an octanoyl-[acp] + a malonyl-[acp]  (intracellular)
   Genes: MetaCyc_GCM4_1038_MONOMER or MetaCyc_GCM4_1131_MONOMER or MetaCyc_GCM4_1132_MONOMER

168. MNXR23950_i, EC 1.3.1.9
   H(+) + NADH(2-) + a trans oct-2-enoyl-[acp] <=> an octanoyl-[acp] + NAD(+)  (intracellular)
   Genes: MetaCyc_GCM4_872_MONOMER or MetaCyc_GCM4_1171_MONOMER

169. MNXR63794_i, EC 2.3.1.41
   H(+) + an octanoyl-[acp] + malonyl-CoA <=> CoA + CO(2) + a 3-oxo-decanoyl-[acp]  (intracellular)
   Genes: MetaCyc_GCM4_1038_MONOMER or MetaCyc_GCM4_1131_MONOMER or MetaCyc_GCM4_1132_MONOMER

170. MNXR24112_i, EC 1.2.4.1
   H(+) + pyruvate + a [pyruvate dehydrogenase E2 protein] N6-lipoyl-L-lysine <=> CO(2) + a [pyruvate dehydrogenase E2 protein] N6-S-acetyldihydrolipoyl-L-lysine  (intracellular)
   Genes: MetaCyc_GCM4_1440_MONOMER or MetaCyc_GCM4_1441_MONOMER

171. MNXR62612_i
   Thiamine diphosphate + a [pyruvate dehydrogenase E2 protein] N6-S-acetyldihydrolipoyl-L-lysine <=> a [pyruvate dehydrogenase E2 protein] N6-lipoyl-L-lysine + 2-Hydroxyethyl-ThPP  (intracellular)
   Genes: MetaCyc_GCM4_1440_MONOMER or MetaCyc_GCM4_1441_MONOMER

172. 2-Acetolactate pyruvate-lyase (carboxylating) (MNXR56370_i), EC 2.2.1.6
   pyruvate + 2-Hydroxyethyl-ThPP <=> H(+) + 2-acetyllactate + Thiamine diphosphate  (intracellular)
   Genes: ilvN or ilvB or alsS
   KEGG R03050, R04672

173. MNXR57101_i, EC 2.7.6.2
   H(+) + AMP + Thiamine diphosphate <=> ATP + thiamine(1+)  (intracellular)
   Genes: MetaCyc_GCM4_1561_MONOMER

174. MNXR5047_i, EC 3.1.3.2
   H2O + thiamine(1+) monophosphate(2-) <=> thiamine(1+) + phosphate  (intracellular)

175. MNXR62394_i, EC 1.2.5.1
   H2O + pyruvate + L-glutamine residue <=> CO(2) + an ubiquinol + acetate  (intracellular)
   Genes: MetaCyc_GCM4_454_MONOMER

176. MNXR63940_i, EC 1.7.99.4
   nitrite + H2O + L-glutamine residue <=> an ubiquinol + nitrate  (intracellular)
   Genes: MetaCyc_GCM4_350_MONOMER or MetaCyc_GCM4_3437_MONOMER or MetaCyc_GCM4_3438_MONOMER or MetaCyc_GCM4_3440_MONOMER

177. MNXR63948_i, EC 1.3.5.2, 1.3.99.11
   (S)-dihydroorotate + L-glutamine residue <=> an ubiquinol + orotate  (intracellular)

178. MNXR63900_i, EC 1.1.5.3
   L-glutamine residue + sn-glycerol 3-phosphate(2-) <=> an ubiquinol + glycerone phosphate  (intracellular)

179. MNXR64189_i, EC 1.3.5.1
   succinate(2-) + L-glutamine residue <=> an ubiquinol + fumarate(2-)  (intracellular)
   Genes: MetaCyc_GCM4_2549_MONOMER

180. MNXR62271_i, EC 1.1.5.5
   ethanol + L-glutamine residue <=> an ubiquinol + acetaldehyde  (intracellular)
   Genes: MetaCyc_GCM4_1742_MONOMER

181. fluoroacetaldehyde:L-threonine aldehydetransferase (MNXR8202_i), EC 2.2.1.8
   4-fluoro-L-threonine zwitterion + acetaldehyde <=> L-threonine zwitterion + fluoroacetaldehyde  (intracellular)
   KEGG R07247

182. fluoroacetaldehyde:NAD+ oxidoreductase (MNXR8037_i), EC 1.2.1.69
   H2O + fluoroacetaldehyde + NAD(+) <=> 2 H(+) + NADH(2-) + fluoroacetate  (intracellular)
   KEGG R07156

183. MNXR23951_i, EC 1.3.1.9
   H(+) + NADH(2-) + a trans-Δ2-decenoyl-[acp] <=> a decanoyl-[acp] + NAD(+)  (intracellular)
   Genes: MetaCyc_GCM4_872_MONOMER or MetaCyc_GCM4_1171_MONOMER

184. MNXR37883_i, EC 2.3.1.41
   CO(2) + a 3-oxo-dodecanoyl-[acp] + holo-[acyl-carrier protein] <=> a decanoyl-[acp] + a malonyl-[acp]  (intracellular)
   Genes: MetaCyc_GCM4_1038_MONOMER or MetaCyc_GCM4_1131_MONOMER or MetaCyc_GCM4_1132_MONOMER

185. MNXR63795_i, EC 2.3.1.41
   H(+) + a decanoyl-[acp] + malonyl-CoA <=> CoA + CO(2) + a 3-oxo-dodecanoyl-[acp]  (intracellular)
   Genes: MetaCyc_GCM4_1038_MONOMER or MetaCyc_GCM4_1131_MONOMER or MetaCyc_GCM4_1132_MONOMER

186. MNXR63796_i, EC 2.3.1.41
   H(+) + a dodecanoyl-[acp] + malonyl-CoA <=> CoA + CO(2) + a 3-oxo-myristoyl-[acp]  (intracellular)
   Genes: MetaCyc_GCM4_1038_MONOMER or MetaCyc_GCM4_1131_MONOMER or MetaCyc_GCM4_1132_MONOMER

187. MNXR64018_i, EC 2.3.1.41
   a cis-delta19-C38:1-[acp] + a malonyl-[acp] <=> a cis-delta21-3-oxo-C40:1-[acp] + CO(2) + holo-[acyl-carrier protein]  (intracellular)
   Genes: MetaCyc_GCM4_1038_MONOMER or MetaCyc_GCM4_1131_MONOMER or MetaCyc_GCM4_1132_MONOMER

188. RXN3O-1803
   a palmitoyl-[acp] + a malonyl-[acp] <=> a 3-oxo-stearoyl-[acp] + CO(2) + holo-[acyl-carrier protein]  (intracellular)
   Genes: MetaCyc_GCM4_1038_MONOMER or MetaCyc_GCM4_1131_MONOMER or MetaCyc_GCM4_1132_MONOMER

189. MNXR63788_i, EC 2.3.1.41
   H(+) + a palmitoyl-[acp] + malonyl-CoA <=> a 3-oxo-stearoyl-[acp] + CoA + CO(2)  (intracellular)
   Genes: MetaCyc_GCM4_1038_MONOMER or MetaCyc_GCM4_1131_MONOMER or MetaCyc_GCM4_1132_MONOMER

190. MNXR64033_i, EC 2.3.1.41
   a cis-delta7-C26:1-[acp] + a malonyl-[acp] <=> a cis-delta9-3-oxo-C28:1-[acp] + CO(2) + holo-[acyl-carrier protein]  (intracellular)
   Genes: MetaCyc_GCM4_1038_MONOMER or MetaCyc_GCM4_1131_MONOMER or MetaCyc_GCM4_1132_MONOMER

191. MNXR64084_i, EC 2.3.1.41
   a cis-delta15-C34:1-[acp] + a malonyl-[acp] <=> a cis-delta17-3-oxo-C36:1-[acp] + CO(2) + holo-[acyl-carrier protein]  (intracellular)
   Genes: MetaCyc_GCM4_1038_MONOMER or MetaCyc_GCM4_1131_MONOMER or MetaCyc_GCM4_1132_MONOMER

192. MNXR36837_i, EC 2.3.1.41
   CO(2) + a 3-oxoacyl-[acp] + holo-[acyl-carrier protein] <=> a 2,3,4-saturated fatty acyl-[acp] + a malonyl-[acp]  (intracellular)
   Genes: MetaCyc_GCM4_1038_MONOMER or MetaCyc_GCM4_1131_MONOMER or MetaCyc_GCM4_1132_MONOMER

193. MNXR20330_i, EC 1.3.1.9
   H(+) + NADH(2-) + a trans-2-enoyl-[acyl-carrier protein] <=> a 2,3,4-saturated fatty acyl-[acp] + NAD(+)  (intracellular)
   Genes: MetaCyc_GCM4_872_MONOMER or MetaCyc_GCM4_1171_MONOMER

194. MNXR20331_i, EC 1.3.1.10
   H(+) + a trans-2-enoyl-[acyl-carrier protein] + NADPH <=> NADP(+) + a 2,3,4-saturated fatty acyl-[acp]  (intracellular)

195. MNXR62701_i
   H(+) + NADPH + selenodiglutathione(2-) <=> H(+) + NADP(+) + glutathione + glutathioselenol(1-)  (intracellular)

196. MNXR62703_i
   H(+) + NADPH + glutathioselenol(1-) <=> NADP(+) + glutathione + hydrogen selenide  (intracellular)

197. MNXR62674_i, EC 1.8.4.9
   3 H(+) + selenous acid + AMP + glutathione disulfide(2-) <=> 2 H(+) + adenosine 5'-phosphoselenate + 2 glutathione  (intracellular)

198. MNXR63158_i, EC 2.5.1.18
   glutathione + 4-hydroxynon-2-enal <=> 4-hydroxy-2-nonenal-glutathione conjugate  (intracellular)
   Genes: MetaCyc_GCM4_1114_MONOMER

199. MNXR20437_i, EC 2.5.1.18
   glutathione + RX <=> HX + a glutathione-toxin conjugate  (intracellular)
   Genes: MetaCyc_GCM4_1114_MONOMER

200. MNXR61974_i, EC 2.5.1.18
   H(+) + 2,4-dinitrophenyl-S-glutathione + Cl(-) <=> 1-chloro-2,4-dinitrobenzene + glutathione  (intracellular)
   Genes: MetaCyc_GCM4_1114_MONOMER

201. MNXR23095_i
   glutathione + intracellular S0 <=> S-sulfanylglutathionate(1-)  (intracellular)

202. MNXR37333_i
   2 H(+) + 2 S-sulfanylglutathionate(1-) <=> bisorganyltrisulfane + hydrogen sulfide  (intracellular)

203. MNXR63990_i, EC 2.8.1.8
   2 5'-deoxyadenosine + 2 L-methionine zwitterion + a [lipoyl-carrier protein] N6-lipoyl-L-lysine <=> 2 S-adenosyl-L-methionine + a [lipoyl-carrier protein] N6-octanoyl-L-lysine + 2 hydrogen sulfide  (intracellular)
   Genes: MetaCyc_GCM4_2941_MONOMER

204. MNXR63989_i, EC 2.3.1.181
   an octanoyl-[acp] + lipoylprotein <=> a [lipoyl-carrier protein] N6-octanoyl-L-lysine + holo-[acyl-carrier protein]  (intracellular)

205. MNXR63877_i
   ATP + octanoate + lipoylprotein <=> diphosphate(3-) + AMP + a [lipoyl-carrier protein] N6-octanoyl-L-lysine  (intracellular)

206. MNXR24017_i, EC 2.7.7.73
   diphosphate(3-) + a carboxy-adenylated-[ThiS sulfur-carrier protein] <=> a ThiS sulfur-carrier protein + ATP  (intracellular)

207. MNXR24802_i, EC 2.8.1.10
   2-iminoacetate + 1-deoxy-D-xylulose 5-phosphate(2-) + a thiocarboxy-adenylated-[ThiS-Protein] <=> a ThiS sulfur-carrier protein + 2 H2O + (R,Z)- 2-(2-carboxy-4-methylthiazol-5(2H)-ylidene)ethyl phosphate  (intracellular)
   Genes: MetaCyc_GCM4_1168_MONOMER

208. MNXR62641_i, EC 2.5.1.3
   2 H(+) + 2-Methyl-4-amino-5-hydroxymethylpyrimidine diphosphate + (R,Z)- 2-(2-carboxy-4-methylthiazol-5(2H)-ylidene)ethyl phosphate <=> diphosphate(3-) + CO(2) + thiamine(1+) monophosphate(2-)  (intracellular)
   Genes: MetaCyc_GCM4_3552_MONOMER

209. 2-Oxoglutarate carboxy-lyase (MNXR4004_i), EC 4.1.1.71
   H(+) + 2-oxoglutarate <=> CO(2) + 4-oxobutanoate  (intracellular)
   Genes: MetaCyc_GCM4_2778_MONOMER
   KEGG R00272

210. MNXR37315_i, EC 2.3.1.41
   a 3-oxo-cis-Δ7-tetradecenoyl-[acp] + CO(2) + holo-[acyl-carrier protein] <=> a cis-Δ5-dodecenoyl-[acp] + a malonyl-[acp]  (intracellular)
   Genes: MetaCyc_GCM4_1038_MONOMER or MetaCyc_GCM4_1131_MONOMER or MetaCyc_GCM4_1132_MONOMER

211. MNXR24132_i, EC 1.3.1.10
   H(+) + a trans-Δ3-cis-Δ5-dodecenoyl-[acp] + NADPH <=> a cis-Δ5-dodecenoyl-[acp] + NADP(+)  (intracellular)

212. N,N-dimethyl-1,4-phenylenediamine, aniline:NADP+ oxidoreductase (MNXR7361_i), EC 1.7.1.6
   2 H(+) + 4-(dimethylamino)azobenzene + 2 NADPH <=> N,N-dimethyl-1,4-phenylenediamine + 2 NADP(+) + aniline  (intracellular)
   Genes: MetaCyc_GCM4_3070_MONOMER
   KEGG R05711

213. MNXR5632_i, EC 1.1.1.-, 1.1.1.42
   H(+) + oxalatosuccinate(3-) + NADPH <=> D-threo-isocitrate(3-) + NADP(+)  (intracellular)
   Genes: MetaCyc_GCM4_2615_MONOMER

214. MNXR3069_i, EC 1.1.1.42
   D-threo-isocitrate(3-) + NADP(+) <=> CO(2) + 2-oxoglutarate + NADPH  (intracellular)
   Genes: MetaCyc_GCM4_2615_MONOMER

215. MNXR61480_i, EC 1.2.7.3
   CO(2) + 2 reduced ferredoxin + succinyl-CoA <=> CoA + 2 oxidized ferredoxin + 2-oxoglutarate  (intracellular)

216. MNXR61625_i
   CoA + 2-oxoglutarate + NAD(+) <=> NADH(2-) + CO(2) + succinyl-CoA  (intracellular)
   Genes: MetaCyc_GCM4_1911_MONOMER

217. MNXR61980_i, EC 2.3.1.46
   CoA + O-succinyl-L-homoserinate(1-) <=> L-homoserine zwitterion + succinyl-CoA  (intracellular)
   Genes: MetaCyc_GCM4_2003_MONOMER

218. MNXR64155_i, EC 2.8.3.5
   acetoacetate + succinyl-CoA <=> succinate(2-) + acetoacetyl-CoA  (intracellular)
   Genes: MetaCyc_GCM4_1819_MONOMER or MetaCyc_GCM4_1820_MONOMER

219. MNXR62429_i, EC 1.1.1.35
   H(+) + NADH(2-) + acetoacetyl-CoA <=> (S)-3-hydroxybutanoyl-CoA(4-) + NAD(+)  (intracellular)
   Genes: MetaCyc_GCM4_2242_MONOMER

220. MNXR61626_i, EC 1.1.1.157
   H(+) + NADPH + acetoacetyl-CoA <=> (S)-3-hydroxybutanoyl-CoA(4-) + NADP(+)  (intracellular)
   Genes: MetaCyc_GCM4_2242_MONOMER

221. RXN-14014
   (4S)-4-hydroxy-2,3,4,5-tetrahydro-(2S)-dipicolinate + NADPH + H(+) <=> (S)-2,3,4,5-tetrahydrodipicolinate(2-) + NADP(+) + H2O  (intracellular)
   Genes: MetaCyc_GCM4_2062_MONOMER

222. MNXR3146_i, EC 1.1.1.86
   H(+) + (S)-2-hydroxy-2-ethyl-3-oxobutanoate + NADPH <=> (2R,3R)-2,3-dihydroxy-3-methylpentanoate + NADP(+)  (intracellular)
   Genes: MetaCyc_GCM4_2533_MONOMER

223. primary_alcohol:NADP+ oxidoreductase (MNXR14636_i), EC 1.1.1.2, 1.1.1.71
   H(+) + aldehyde + NADPH <=> NADP(+) + a primary alcohol  (intracellular)
   Genes: MetaCyc_GCM4_1742_MONOMER
   KEGG R00625, R07328

224. Carboxylic-ester hydrolase (MNXR59173_i), EC 3.1.1.1
   H(+) + fatty acid anion + a primary alcohol <=> carboxylic ester + H2O  (intracellular)
   Genes: MetaCyc_GCM4_3167_MONOMER
   KEGG R00630

225. beta-L-Arabinoside arabinohydrolase (MNXR59282_i), EC 3.2.1.88
   L-arabinopyranose + a primary alcohol <=> beta-L-arabinoside + H2O  (intracellular)
   Genes: MetaCyc_GCM4_1210_MONOMER
   KEGG R01760

226. MNXR61891_i, EC 3.2.1.31
   acceptor beta-D-glucuronoside + H2O <=> a primary alcohol + D-glucuronate  (intracellular)

227. Glycerophosphodiester glycerophosphohydrolase (MNXR59196_i), EC 3.1.4.46
   H2O + glycerol 1-phosphodiester <=> H(+) + sn-glycerol 3-phosphate(2-) + a primary alcohol  (intracellular)
   Genes: MetaCyc_GCM4_258_MONOMER or MetaCyc_GCM4_983_MONOMER or MetaCyc_GCM4_2244_MONOMER or MetaCyc_GCM4_2749_MONOMER
   KEGG R00857

228. phosphate-monoester phosphohydrolase (MNXR56440_i), EC 3.1.3.1, 3.1.3.2
   a primary alcohol + phosphate <=> phosphate monoester (0) + H2O  (intracellular)
   Genes: MetaCyc_GCM4_965_MONOMER
   KEGG R00626

229. MNXR61450_i, EC 1.11.1.15
   [protein]-disulfide + H2O + a primary alcohol <=> alkyl hydroperoxide + 2 peptidyl-cysteine  (intracellular)
   Genes: MetaCyc_GCM4_3693_MONOMER

230. MNXR63926_i, EC 1.11.1.15
   thioredoxin + alkyl hydroperoxide <=> thioredoxin disulfide + H2O + a primary alcohol  (intracellular)
   Genes: MetaCyc_GCM4_2640_MONOMER or MetaCyc_GCM4_3693_MONOMER

231. MNXR37387_i, EC 1.1.2.8
   a primary alcohol + 2 an oxidized cytochrome c550 <=> aldehyde + 2 a reduced cytochrome c550  (intracellular)
   Genes: MetaCyc_GCM4_1742_MONOMER

232. alcohol:azurin oxidoreductase (MNXR37389_i), EC 1.1.9.1
   a primary alcohol + an oxidized azurin <=> aldehyde + a reduced azurin  (intracellular)
   Genes: MetaCyc_GCM4_1742_MONOMER
   KEGG R09480

233. MNXR37386_i, EC 1.1.2.7
   2 an oxidized cytochrome cL + a primary alcohol <=> 2 a reduced cytochrome cL + aldehyde  (intracellular)
   Genes: MetaCyc_GCM4_1742_MONOMER

234. 6-Phospho-beta-D-galactoside 6-phosphogalactohydrolase (MNXR56526_i), EC 3.2.1.85
   6-phospho-beta-D-galactoside + H2O <=> D-galactose 6-phosphate + a primary alcohol  (intracellular)
   Genes: MetaCyc_GCM4_1216_MONOMER
   KEGG R03255

235. O3-acetyl-L-serine:thiosulfate 2-amino-2-carboxyethyltransferase (reducing, L-cysteine-forming) (MNXR15807_i), EC 2.5.1.47, 2.5.1.49, 4.2.99.8
   H(+) + thioredoxin + trioxidosulfanidosulfate(1-) + O-acetyl-L-serine zwitterion <=> thioredoxin disulfide + acetate + L-cysteine zwitterion + HSO(3)(-)  (intracellular)
   Genes: cysK or RBAM_RS12320 or cysK
   KEGG R04859

236. citrate oxaloacetate-lyase (forming acetate from the pro-S carboxymethyl group of citrate) (MNXR1171_i), EC 4.1.3.6
   citrate <=> acetate + oxaloacetate  (intracellular)
   Genes: RBAM_RS04905 or mmgD or citZ
   KEGG R00362

237. O3-Acetyl-L-serine acetate-lyase (adding hydrogen sulfide) (MNXR15376_i), EC 2.5.1.47
   2 H(+) + acetate + L-selenocysteine zwitterion <=> H(+) + O-acetyl-L-serine zwitterion + hydrogen selenide  (intracellular)
   Genes: MetaCyc_GCM4_84_MONOMER or MetaCyc_GCM4_2705_MONOMER
   KEGG R03601

238. MNXR37177_i, EC 1.1.5.4
   a quinone + (S)-malate <=> a quinol + oxaloacetate  (intracellular)
   Genes: MetaCyc_GCM4_2697_MONOMER or MetaCyc_GCM4_3418_MONOMER

239. MNXR61478_i, EC 2.3.3.5
   H2O + oxaloacetate + propanoyl-CoA <=> H(+) + CoA + (2S,3S)-2-methylcitrate(3-)  (intracellular)
   Genes: MetaCyc_GCM4_2240_MONOMER

240. MNXR33677_i, EC 4.2.1.79
   (Z)-but-2-ene-1,2,3-tricarboxylate + H2O <=> (2S,3S)-2-methylcitrate(3-)  (intracellular)
   Genes: MetaCyc_GCM4_2239_MONOMER

241. MNXR34061_i, EC 4.2.1.117
   H2O + trans-2-methylaconitate <=> (2S,3S)-2-methylcitrate(3-)  (intracellular)
   Genes: MetaCyc_GCM4_2239_MONOMER

242. MNXR52452_i, EC 1.1.5.4
   a menaquinol + oxaloacetate <=> a menaquinone + (S)-malate  (intracellular)

243. MNXR63934_i, EC 1.3.5.3
   protoporphyrinogen(2-) + 3 a menaquinone <=> 3 a menaquinol + Protoporphyrin  (intracellular)

244. MNXR52112_i, EC 1.3.5.4
   succinate(2-) + a menaquinone <=> a menaquinol + fumarate(2-)  (intracellular)
   Genes: MetaCyc_GCM4_2549_MONOMER

245. MNXR22505_i, EC 4.3.2.1
   L-canavanine + fumarate(2-) <=> canavaninosuccinate  (intracellular)
   Genes: MetaCyc_GCM4_2635_MONOMER

246. MNXR20784_i, EC 6.3.4.5
   H(+) + canavaninosuccinate + diphosphate(3-) + AMP <=> O-ureidohomoserine + ATP + L-aspartate(1-)  (intracellular)
   Genes: MetaCyc_GCM4_2636_MONOMER

247. MNXR36924_i, EC 3.4.13.21
   an L-amino acid + L-aspartate(1-) <=> a dipetide with aspartate at N-terminal + H2O  (intracellular)
   Genes: MetaCyc_GCM4_2706_MONOMER

248. MNXR6776_i, EC 4.1.1.31
   oxaloacetate + phosphate <=> bicarbonate + phosphoenolpyruvate  (intracellular)

249. MNXR62080_i, EC 6.4.1.3
   H(+) + ADP + phosphate + (S)-methylmalonyl-CoA <=> ATP + bicarbonate + propanoyl-CoA  (intracellular)
   Genes: MetaCyc_GCM4_2220_MONOMER

250. MNXR61852_i, EC 6.4.1.2
   H(+) + ADP + phosphate + malonyl-CoA <=> acetyl-CoA(4-) + ATP + bicarbonate  (intracellular)
   Genes: MetaCyc_GCM4_1834_MONOMER or MetaCyc_GCM4_1835_MONOMER or MetaCyc_GCM4_2624_MONOMER or MetaCyc_GCM4_2265_MONOMER or MetaCyc_GCM4_2266_MONOMER or MetaCyc_GCM4_2623_MONOMER

251. MNXR20175_i, EC 6.3.4.14
   H(+) + a carboxylated-biotinylated [BCCP dimer] + ADP + phosphate <=> ATP + bicarbonate + a biotinylated [BCCP dimer]  (intracellular)
   Genes: MetaCyc_GCM4_1835_MONOMER

252. MNXR61460_i, EC 1.2.1.27
   H(+) + NADH(2-) + bicarbonate + propanoyl-CoA <=> CoA + H2O + 2-methyl-3-oxopropanoate + NAD(+)  (intracellular)
   Genes: MetaCyc_GCM4_3675_MONOMER

253. MNXR23954_i, EC 1.3.1.9
   H(+) + NADH(2-) + a trans hexadecenoyl-[acp] <=> a palmitoyl-[acp] + NAD(+)  (intracellular)
   Genes: MetaCyc_GCM4_872_MONOMER or MetaCyc_GCM4_1171_MONOMER

254. MNXR37887_i, EC 3.1.2.14
   H2O + a palmitoyl-[acp] <=> H(+) + palmitate + holo-[acyl-carrier protein]  (intracellular)

255. MNXR64009_i, EC 2.3.1.41
   a cis-delta17-C36:1-[acp] + a malonyl-[acp] <=> a cis-delta19-3-oxo-C38:1-[acp] + CO(2) + holo-[acyl-carrier protein]  (intracellular)
   Genes: MetaCyc_GCM4_1038_MONOMER or MetaCyc_GCM4_1131_MONOMER or MetaCyc_GCM4_1132_MONOMER

256. MNXR64020_i, EC 2.3.1.41
   a cis-delta11-3-oxo-C30:1-[acp] + CO(2) + holo-[acyl-carrier protein] <=> a cis-delta9-C28:1-[acp] + a malonyl-[acp]  (intracellular)
   Genes: MetaCyc_GCM4_1038_MONOMER or MetaCyc_GCM4_1131_MONOMER or MetaCyc_GCM4_1132_MONOMER

257. MNXR64045_i, EC 2.3.1.41
   a cis-delta5-C24:1-[acp] + a malonyl-[acp] <=> a cis-delta7-3-oxo-C26:1-[acp] + CO(2) + holo-[acyl-carrier protein]  (intracellular)
   Genes: MetaCyc_GCM4_1038_MONOMER or MetaCyc_GCM4_1131_MONOMER or MetaCyc_GCM4_1132_MONOMER

258. MNXR37885_i, EC 2.3.1.41
   CO(2) + a 3-oxo-palmitoyl-[acp] + holo-[acyl-carrier protein] <=> a myristoyl-[acp] + a malonyl-[acp]  (intracellular)

259. MNXR23953_i, EC 1.3.1.9
   H(+) + NADH(2-) + a trans tetradec-2-enoyl-[acp] <=> a myristoyl-[acp] + NAD(+)  (intracellular)

260. MNXR63797_i, EC 2.3.1.41
   H(+) + a myristoyl-[acp] + malonyl-CoA <=> CoA + CO(2) + a 3-oxo-palmitoyl-[acp]  (intracellular)
   Genes: MetaCyc_GCM4_1038_MONOMER or MetaCyc_GCM4_1131_MONOMER or MetaCyc_GCM4_1132_MONOMER

261. MNXR64034_i, EC 2.3.1.41
   a cis-delta11-C30:1-[acp] + a malonyl-[acp] <=> a cis-delta13-3-oxo-C32:1-[acp] + CO(2) + holo-[acyl-carrier protein]  (intracellular)
   Genes: MetaCyc_GCM4_1038_MONOMER or MetaCyc_GCM4_1131_MONOMER or MetaCyc_GCM4_1132_MONOMER

262. MNXR64047_i, EC 2.3.1.41
   a cis-delta13-C32:1-[acp] + a malonyl-[acp] <=> a cis-delta15-3-oxo-C34:1-[acp] + CO(2) + holo-[acyl-carrier protein]  (intracellular)
   Genes: MetaCyc_GCM4_1038_MONOMER or MetaCyc_GCM4_1131_MONOMER or MetaCyc_GCM4_1132_MONOMER

263. MNXR64038_i, EC 2.3.1.41
   a cis-docos-3-enoyl-[acp] + a malonyl-[acp] <=> a cis-delta5-3-oxo-C24:1-[acp] + CO(2) + holo-[acyl-carrier protein]  (intracellular)
   Genes: MetaCyc_GCM4_1038_MONOMER or MetaCyc_GCM4_1131_MONOMER or MetaCyc_GCM4_1132_MONOMER

264. MNXR61508_i, EC 2.3.1.41
   CO(2) + a 3-oxoacyl-[acp] + holo-[acyl-carrier protein] <=> a malonyl-[acp] + acyl-[acyl-carrier protein]  (intracellular)
   Genes: MetaCyc_GCM4_1038_MONOMER or MetaCyc_GCM4_1131_MONOMER or MetaCyc_GCM4_1132_MONOMER

265. MNXR47463_i, EC 2.3.1.41
   CO(2) + an acetoacetyl-[acp] + holo-[acyl-carrier protein] <=> acetyl-[acyl-carrier protein] + a malonyl-[acp]  (intracellular)

266. MNXR62388_i, EC 2.3.1.180
   a 3-oxo-glutaryl-[acp] methyl ester + CoA + CO(2) <=> a malonyl-[acp] + malonyl-CoA methyl ester  (intracellular)

267. MNXR62017_i, EC 2.3.1.39
   H(+) + holo-[acyl-carrier protein] + malonyl-CoA <=> CoA + a malonyl-[acp]  (intracellular)
   Genes: MetaCyc_GCM4_1571_MONOMER or MetaCyc_GCM4_1689_MONOMER or MetaCyc_GCM4_1690_MONOMER or MetaCyc_GCM4_1691_MONOMER or MetaCyc_GCM4_1817_MONOMER

268. MNXR37931_i
   a cis-Δ3-decenoyl-[acp] + a malonyl-[acp] <=> a 3-oxo-cis-Δ5-dodecenoyl-[acp] + CO(2) + holo-[acyl-carrier protein]  (intracellular)

269. acyl-ACP:sn-glycerol-3-phosphate 1-O-acyltransferase (MNXR61130_i), EC 2.3.1.15
   sn-glycerol 3-phosphate(2-) + acyl-[acyl-carrier protein] <=> 1-acyl-sn-glycerol 3-phosphate + holo-[acyl-carrier protein]  (intracellular)
   Genes: MetaCyc_GCM4_1570_MONOMER or MetaCyc_GCM4_1786_MONOMER
   KEGG R09380

270. MNXR37479_i
   intracellular S0 + holo-[acyl-carrier protein] <=> a perthiol + intracellular S0  (intracellular)

271. MNXR37480_i
   a DsrEFH complex + a perthiol <=> [DsrEFH complex] persulfide + holo-[acyl-carrier protein]  (intracellular)

272. MNXR21810_i
   a DsrEFH complex + [DsrC] persulfide <=> [DsrEFH complex] persulfide + a DsrC sulfur carrier protein  (intracellular)

273. MNXR21790_i, EC 1.8.99.1
   3 H2O + [DsrC] persulfide <=> HSO(3)(-) + a DsrC sulfur carrier protein  (intracellular)
   Genes: MetaCyc_GCM4_3058_MONOMER